# Nitrogen metabolism - Pseudoalteromonas sp. CF6-2
KEGG pathway pscf00910
Organism: Pseudoalteromonas sp. CF6-2 (Prokaryotes > Bacteria > other Gammaproteobacteria > Pseudoalteromonas)
Genes are placed on KEGG's reference pathway by orthology. The organism may not use every step.
Only part of this genome's gene assignments is listed here.
Class: Metabolism > Energy metabolism

## Reactions
  Ammonia => L-Glutamine. ATP + L-Glutamate + Ammonia <=> ADP + Orthophosphate + L-Glutamine (R00253, EC 6.3.1.2). Catalysed by glutamine synthetase: glnA (L3Q70_00990).
  L-Glutamate <=> Ammonia. L-Glutamate + NADP+ + H2O <=> 2-Oxoglutarate + Ammonia + NADPH + H+ (R00248, EC 1.4.1.13, 1.4.1.4). Catalysed by glutamate dehydrogenase (NADP+): gdhA (L3Q70_08855); glutamate synthase (NADPH) large chain: gltB (L3Q70_06710).
  L-Glutamine => L-Glutamate. 2 L-Glutamate + NADP+ <=> L-Glutamine + 2-Oxoglutarate + NADPH + H+ (R00114, EC 1.4.1.13). Catalysed by glutamate synthase (NADPH) large chain: gltB.
